Glutathione metabolism in Thermosipho africanus (strain TCF52B)
Subsystem of Path2Models BMID000000140764, a genome-scale metabolic model of Thermosipho africanus (strain TCF52B). It holds 4 reactions and 4 genes.
The model assigns no subsystems; reactions are grouped by the KEGG pathway of their KEGG reaction, so a group may be only a fragment of its pathway. Arrows are two-way because the pipeline did not curate directions.

- H(+) + L-ornithinium(1+) <=> putrescine + CO(2) in the intracellular. L-ornithine carboxy-lyase (putrescine-forming) (EC 4.1.1.17), encoded by THA_1674 or MetaCyc_GJOH_1713_MONOMER.
- H(+) + spermidine(3+) + 5'-S-methyl-5'-thioadenosine <=> putrescine + S-adenosylmethioninaminium in the intracellular. S-adenosylmethioninamine:putrescine 3-aminopropyltransferase (EC 2.5.1.16), encoded by THA_1403 or MetaCyc_GJOH_1437_MONOMER.
- H(+) + 5'-S-methyl-5'-thioadenosine + spermine(4+) <=> spermidine(3+) + S-adenosylmethioninaminium in the intracellular. S-adenosylmethioninamine:spermidine 3-aminopropyltransferase (EC 2.5.1.16, 2.5.1.22), encoded by THA_1403.
- H(+) + 5'-S-methyl-5'-thioadenosine + aminopropylcadaverine <=> S-adenosylmethioninaminium + cadaverine in the intracellular. S-adenosylmethioninamine:cadaverine 3-aminopropyltransferase (EC 2.5.1.16), encoded by THA_1403.